A. rectalis ATCC 33656 (complicatedZ/CGP): Pyruvate metabolism
Organism: an organism or community that the file does not name
6 reactions and 7 genes.
The model file names no subsystems; reactions are grouped by the subsystem or pathway that their identifiers have in BiGG, VMH, KEGG or MetaCyc, so a group may be only a fragment of its pathway.

reaction | equation | compartment | EC | gene rule | PMID
oxaloacetate carboxy-lyase (pyruvate-forming) | Oxaloacetate + H+ => CO2 + Pyruvate | cytosol | 1.1.1.38, 1.1.1.40, 4.1.1.112 | AMLOPFJK_01523 or AMLOPFJK_01522 | -
(S)-Lactate:ferricytochrome-c 2-oxidoreductase | 2 Cytochrome c3+ + L-Lactate <=> Pyruvate + 2 H+ + 2 Cytochrome c2+ | cytosol | 1.1.2.3 | AMLOPFJK_01614 | -
ATP:pyruvate,phosphate phosphotransferase | ATP + Phosphate + Pyruvate => PPi + AMP + Phosphoenolpyruvate + 2 H+ | cytosol | 2.7.9.1 | AMLOPFJK_01741 | -
Acetyl phosphate phosphohydrolase | H2O + Acetylphosphate => Phosphate + Acetate + H+ | cytosol | 3.6.1.7 | AMLOPFJK_00185 | -
(S)-Malate:NADP+ oxidoreductase(oxaloacetate-decarboxylating) | NADP + L-Malate => NADPH + CO2 + Pyruvate | cytosol | 1.1.1.40 | AMLOPFJK_01382 | -
Acetyl-CoA:formate C-acetyltransferase | Acetyl-CoA + Formate => CoA + Pyruvate | cytosol | 2.3.1.54 | AMLOPFJK_00440 | -